lane121s003963_shovill (franciscozorrilla/soil_auxo): Valine, leucine, and isoleucine metabolism
Organism: an organism or community that the file does not name
20 reactions and 15 genes.
The model file names no subsystems; reactions are grouped by the subsystem or pathway that their identifiers have in BiGG, VMH, KEGG or MetaCyc, so a group may be only a fragment of its pathway.

1. 3-hydroxyisobutyryl-CoA hydrolase (3HBCOAHL), EC 3.1.2.4
   (S)-3-Hydroxyisobutyryl-CoA + H2O → 3-Hydroxy-2-methylpropanoate + Coenzyme A + H+  (cytosol)

2. Acetolactate synthase (ACLS), EC 2.2.1.6
   H+ + 2 Pyruvate → (S)-2-Acetolactate + CO2  (cytosol)
   Genes: contig00001_873 or contig00001_874 or (contig00001_873 and contig00001_874)

3. Ketol-acid reductoisomerase (2,3-dihydroxy-3-methylbutanoate) (KARA1), EC 1.1.1.383, 1.1.1.86
   (R)-2,3-Dihydroxy-3-methylbutanoate + Nicotinamide adenine dinucleotide phosphate ⇌ (S)-2-Acetolactate + H+ + Nicotinamide adenine dinucleotide phosphate - reduced  (cytosol)
   Genes: contig00001_875

4. Acyl CoA dehydrogenase  isobutyryl CoA (ACOADH2), EC 1.3.99.2
   2 Isobutyryl-CoA + O2 → 2 2-Methylprop-2-enoyl-CoA + 2 H2O  (cytosol)
   Genes: contig00006_172

5. Dihydroxy-acid dehydratase (2,3-dihydroxy-3-methylbutanoate) (DHAD1), EC 4.2.1.9
   (R)-2,3-Dihydroxy-3-methylbutanoate → 3-Methyl-2-oxobutanoate + H2O  (cytosol)
   Genes: contig00005_325

6. 2-isopropylmalate synthase (IPPS), EC 2.3.3.13
   3-Methyl-2-oxobutanoate + Acetyl-CoA + H2O → 3-Carboxy-3-hydroxy-4-methylpentanoate + Coenzyme A + H+  (cytosol)
   Genes: contig00001_1158 or contig00001_424 or contig00001_876

7. 2-isopropylmalate hydratase (IPPMIb), EC 4.2.1.33
   2-Isopropylmaleate + H2O ⇌ 3-Carboxy-3-hydroxy-4-methylpentanoate  (cytosol)
   Genes: contig00002_1011 and contig00002_1012

8. Valine dehydrogenase (VALDHr), EC 1.4.1.23, 1.4.1.9
   H2O + Nicotinamide adenine dinucleotide + L-Valine ⇌ 3-Methyl-2-oxobutanoate + H+ + Nicotinamide adenine dinucleotide - reduced + Ammonium  (cytosol)
   Genes: contig00006_37

9. Valine transaminase (VALTA), EC 2.6.1.42, 2.6.1.6
   2-Oxoglutarate + L-Valine ⇌ 3-Methyl-2-oxobutanoate + L-Glutamate  (cytosol)
   Genes: contig00008_2

10. Isoleucine transaminase (ILETA), EC 2.6.1.42
   2-Oxoglutarate + L-Isoleucine ⇌ (S)-3-Methyl-2-oxopentanoate + L-Glutamate  (cytosol)
   Genes: contig00008_2

11. Leucine transaminase (LEUTA), EC 2.6.1.42, 2.6.1.6, 2.6.1.67
   2-Oxoglutarate + L-Leucine ⇌ 4-Methyl-2-oxopentanoate + L-Glutamate  (cytosol)
   Genes: contig00008_2

12. L leucine dehydrogenase (LLEUDr), EC 1.4.1.9
   H2O + L-Leucine + Nicotinamide adenine dinucleotide ⇌ 4-Methyl-2-oxopentanoate + H+ + Nicotinamide adenine dinucleotide - reduced + Ammonium  (cytosol)
   Genes: contig00006_37

13. 3-isopropylmalate dehydrogenase (IPMD), EC 1.1.1.85
   3-Carboxy-2-hydroxy-4-methylpentanoate + Nicotinamide adenine dinucleotide → 3-Carboxy-4-methyl-2-oxopentanoate + H+ + Nicotinamide adenine dinucleotide - reduced  (cytosol)
   Genes: contig00001_878

14. 2-Oxo-4-methyl-3-carboxypentanoate decarboxylation (OMCDC), EC 1.1.1.85
   3-Carboxy-4-methyl-2-oxopentanoate + H+ → 4-Methyl-2-oxopentanoate + CO2  (cytosol)
   Genes: none (spontaneous)

15. 3-isopropylmalate dehydratase (IPPMIa), EC 4.2.1.33
   3-Carboxy-2-hydroxy-4-methylpentanoate ⇌ 2-Isopropylmaleate + H2O  (cytosol)
   Genes: contig00002_1011 and contig00002_1012

16. Methylmalonate semialdehyde dehydrogenase (MMSAD1), EC 1.2.1.27
   2-Methyl-3-oxopropanoate + Coenzyme A + Nicotinamide adenine dinucleotide → CO2 + Nicotinamide adenine dinucleotide - reduced + Propanoyl-CoA  (cytosol)
   Genes: contig00021_4

17. L-threonine deaminase (THRD_L), EC 4.3.1.19
   L-Threonine → 2-Oxobutanoate + Ammonium  (cytosol)
   Genes: contig00009_26

18. 2-aceto-2-hydroxybutanoate synthase (ACHBS), EC 2.2.1.6
   2-Oxobutanoate + H+ + Pyruvate → (S)-2-Aceto-2-hydroxybutanoate + CO2  (cytosol)
   Genes: contig00001_873 or contig00001_874 or (contig00001_873 and contig00001_874)

19. Ketol-acid reductoisomerase (2-Acetolactate) (KARA2), EC 1.1.1.86
   (S)-2-Aceto-2-hydroxybutanoate + H+ + Nicotinamide adenine dinucleotide phosphate - reduced ⇌ (R)-2,3-Dihydroxy-3-methylpentanoate + Nicotinamide adenine dinucleotide phosphate  (cytosol)
   Genes: contig00001_875

20. Dihydroxy-acid dehydratase (2,3-dihydroxy-3-methylpentanoate) (DHAD2), EC 4.2.1.9
   (R)-2,3-Dihydroxy-3-methylpentanoate → (S)-3-Methyl-2-oxopentanoate + H2O  (cytosol)
   Genes: contig00005_325